One subsystem of Paracoccus_newNamespaces_cFBA (Riemer1818/cattlelyst_models_2021), a genome-scale metabolic model of Paracoccus denitrificans: 4 reactions and 7 genes.
The model file names no subsystems; reactions are grouped by the subsystem or pathway that their identifiers have in BiGG, VMH, KEGG or MetaCyc, so a group may be only a fragment of its pathway.

- ATP + D-Ribulose5-phosphate <-> H+ + ADP + D-Ribulose 1,5-bisphosphate in the cytosol. ATP:D-ribulose-5-phosphate 1-phosphotransferase (EC 2.7.1.19), encoded by fig|266.10.peg.4052.
- H2O + CO2 + D-Ribulose 1,5-bisphosphate <-> 2 H+ + 2 3-Phosphoglycerate in the cytosol. 3 phospho D glycerate carboxy lyase dimerizing D ribulose 1 5 bisphosphate forming (EC 4.1.1.39), encoded by fig|266.10.peg.4055 or fig|266.10.peg.4056.
- Sedoheptulose 1,7-bisphosphate <-> Glycerone-phosphate + D-Erythrose4-phosphate in the cytosol. Sedoheptulose 1,7-bisphosphate D-glyceraldehyde-3-phosphate-lyase (EC 4.1.2.-, 4.1.2.13), encoded by fig|266.10.peg.4054 or fig|266.10.peg.1427.
- Glyceraldehyde3-phosphate + D-fructose-6-phosphate <-> D-Xylulose5-phosphate + D-Erythrose4-phosphate in the cytosol. D Fructose 6 phosphate D glyceraldehyde 3 phosphate glycolaldehyde transferase (EC 2.2.1.1), encoded by fig|266.10.peg.4053 or fig|266.10.peg.3127.

Subsystem: Carbon fixation in photosynthetic organisms